Folate metabolism in Campylobacter jejuni subsp jejuni RB922
Subsystem of AGORA2 Campylobacter jejuni subsp jejuni RB922, a genome-scale metabolic model of Campylobacter jejuni subsp jejuni RB922, version 2.01. It holds 27 reactions and 26 genes.

- chorismate + L-glutamine -> 4-amino-4-deoxychorismate + L-glutamate in the cytosol. 4-amino-4-deoxychorismate synthase (EC 2.6.1.85), encoded by CJMHH2_RS06135 or CJMHH2_RS03515 or CJMHH2_RS06140.
- 4-amino-4-deoxychorismate -> 4-Aminobenzoate + proton + Pyruvate in the cytosol. 4-aminobenzoate synthase (EC 4.1.3.38), encoded by CJMHH2_RS06140 or WP_002859067.1.
- 2-Amino-4-hydroxy-6-hydroxymethyl-7,8-dihydropteridine + 4-Aminobenzoate -> Dihydropteroate + Water in the cytosol. dihydropteroate synthase (EC 2.5.1.15), encoded by (WP_002858587.1 or CJMHH2_RS07635) or WP_002852577.1.
- ATP + Dihydropteroate + L-glutamate -> ADP + 7,8-Dihydrofolate + proton + hydrogenphosphate in the cytosol. dihydrofolate synthase (EC 6.3.2.12), encoded by CJMHH2_RS01195 and CJMHH2_RS01195.
- 7,8-Dihydrofolate + Nicotinamide adenine dinucleotide phosphate <-> Folate + Nicotinamide adenine dinucleotide phosphate - reduced in the cytosol. dihydrofolate reductase (EC 1.5.1.3), encoded by CJMHH2_RS07635.
- 7,8-Dihydrofolate + proton + Nicotinamide adenine dinucleotide phosphate - reduced <-> Nicotinamide adenine dinucleotide phosphate + 5,6,7,8-Tetrahydrofolate in the cytosol. Dihydrofolate Reductase (EC 1.5.1.3), encoded by CJMHH2_RS07635.
- 5-formyltetrahydrofolate(2-) + L-glutamate <-> proton + N-Formyl-L-glutamate + 5,6,7,8-Tetrahydrofolate in the cytosol. 5-Formyltetrahydrofolate:L-glutamate N-formiminotransferase, encoded by CJMHH2_RS04140 or WP_002851657.1.
- ATP + L-glutamate + 5,6,7,8-Tetrahydrofolate -> ADP + proton + hydrogenphosphate + Tetrahydrofolyl-[Glu](2) in the cytosol. TetrahydrofolateL-glutamate gamma-ligase (ADP-forming) (EC 6.3.2.17), encoded by CJMHH2_RS01195 and CJMHH2_RS01195.
- 5-Formiminotetrahydrofolate + L-glutamate <-> N-Formimidoyl-L-glutamate + proton + 5,6,7,8-Tetrahydrofolate in the cytosol. Glutamate formiminotransferase (EC 2.1.2.5) @ Glutamate formyltransferase, encoded by CJMHH2_RS04140 or WP_002851657.1.
- Glycine + Nicotinamide adenine dinucleotide + 5,6,7,8-Tetrahydrofolate -> Carbon dioxide + 5,10-Methylenetetrahydrofolate + Nicotinamide adenine dinucleotide - reduced + Ammonium in the cytosol. Glycine Cleavage System (EC 2.1.2.10), encoded by CJMHH2_RS09025 or WP_002864335.1.
- 5-Methyltetrahydrofolate + Nicotinamide adenine dinucleotide phosphate <-> 2 proton + 5,10-Methylenetetrahydrofolate + Nicotinamide adenine dinucleotide phosphate - reduced in the cytosol. methylenetetrahydrofolate reductase NADPH2 (EC 1.5.1.20), encoded by CJMHH2_RS09275.
- 5,10-Methylenetetrahydrofolate + Nicotinamide adenine dinucleotide phosphate <-> 5,10-Methenyltetrahydrofolate + Nicotinamide adenine dinucleotide phosphate - reduced in the cytosol. Methylenetetrahydrofolate Dehydrogenase (NADP) (EC 1.5.1.5), encoded by CJMHH2_RS06105 and CJMHH2_RS06105.
- 5-formyltetrahydrofolate(2-) + proton <-> Water + 5,10-Methenyltetrahydrofolate in the cytosol. aminomethyltransferase, encoded by CJMHH2_RS09025 or WP_002864335.1.
- Water + 5,10-Methenyltetrahydrofolate <-> 10-Formyltetrahydrofolate + proton in the cytosol. Methenyltetrahydrofolate Cyclohydrolase (EC 3.5.4.9), encoded by CJMHH2_RS06105 and CJMHH2_RS06105.
- 10-Formyltetrahydrofolate + ATP + 4 L-glutamate -> 10-formyltetrahydrofolate-[Glu](5) + ADP + 3 Water + proton + hydrogenphosphate in the cytosol. Folylpolyglutamate Synthetase (10Fthf) (EC 6.3.2.17), encoded by CJMHH2_RS01195 and CJMHH2_RS01195.
- 10-Formyltetrahydrofolate + Water -> Formate + proton + 5,6,7,8-Tetrahydrofolate in the cytosol. formyltetrahydrofolate deformylase (EC 3.5.1.10), encoded by WP_002852510.1 or CJMHH2_RS02105.
- ATP + 7,8-Dihydrofolate + Formate <-> 10-Formyldihydrofolate + ADP + hydrogenphosphate in the cytosol. Formate:dihydrofolate ligase (ADP-forming), encoded by WP_002779268.1.
- N2-Formyl-N1-(5-phospho-D-ribosyl)glycinamide + 2 proton + 5,6,7,8-Tetrahydrofolate <-> N1-(5-Phospho-D-ribosyl)glycinamide + Water + 5,10-Methenyltetrahydrofolate in the cytosol. rxn03005, encoded by CJMHH2_RS09025 or WP_002864335.1.
- 2-Amino-4-hydroxy-6-hydroxymethyl-7,8-dihydropteridine diphosphate + 4-Aminobenzoate -> Dihydropteroate + Diphosphate in the cytosol. dihydropteroate synthase (EC 2.5.1.15), encoded by (CJMHH2_RS07635 or WP_002858587.1) or WP_002852577.1.
- 7,8-dihydroneopterin 3-triphosphate(4-) + 3 Water -> Dihydroneopterin + 2 proton + 3 hydrogenphosphate in the cytosol. alkaline phosphatase (Dihydroneopterin) (EC 3.1.3.1), no gene assigned.
- Dihydroneopterin -> 2-Amino-4-hydroxy-6-hydroxymethyl-7,8-dihydropteridine + glycolaldehyde in the cytosol. dihydroneopterin aldolase (EC 4.1.2.25), encoded by WP_002779270.1 or WP_002854273.1 or CJMHH2_RS03465 or WP_002865484.1.
- 2-Amino-4-hydroxy-6-hydroxymethyl-7,8-dihydropteridine + ATP -> 2-Amino-4-hydroxy-6-hydroxymethyl-7,8-dihydropteridine diphosphate + AMP + proton in the cytosol. 2-amino-4-hydroxy-6-hydroxymethyldihydropteridine diphosphokinase (EC 2.7.6.3), encoded by WP_002851803.1 or CJMHH2_RS04355.
- 5-formyltetrahydrofolate(2-) + ATP -> ADP + 5,10-Methenyltetrahydrofolate + hydrogenphosphate in the cytosol. 5-Formethyltetrahydrofolate Cyclo-Ligase (EC 6.3.3.2), encoded by CJMHH2_RS00705 or WP_002875342.1.
- GTP + Water -> Formamidopyrimidine nucleoside triphosphate in the cytosol. GTP 7, 8-8, 9-Dihydrolase (EC 3.5.4.16), encoded by CJMHH2_RS08990.
- Formamidopyrimidine nucleoside triphosphate + Water -> 2,5-Diaminopyrimidine nucleoside triphosphate + Formate + proton in the cytosol. Formamidopyrimidine Nucleoside Triphosphate 7, 8-8, 9-Dihydrolase (EC 3.5.4.16), encoded by CJMHH2_RS08990.
- 2,5-Diaminopyrimidine nucleoside triphosphate -> 2,5-Diamino-6-(5-triphosphoryl-3,4-trihydroxy-2-oxopentyl)- amino-4-oxopyrimidine in the cytosol. GTP 7, 8-8, 9-Dihydrolase (EC 3.5.4.16), encoded by CJMHH2_RS08990.
- 7,8-dihydroneopterin 3-triphosphate(4-) + Water -> 2,5-Diamino-6-(5-triphosphoryl-3,4-trihydroxy-2-oxopentyl)- amino-4-oxopyrimidine in the cytosol. 2-Amino-4-Hydroxy-6- (Erythro-1, 2, 3-Trihydroxypropyl) Dihydropteridine Triphosphate 7, 8-8, 9-Dihydrolase (EC 3.5.4.16), encoded by CJMHH2_RS08990.